AGORA2 Bacteroides uniformis CL03T12C37: Transport, periplasmatic (part 5 of 5)
Organism: Bacteroides uniformis CL03T12C37
901 reactions.

729. R-7-Hydroxy Warfarin Glucuronate diffusion extracellular to periplasm (R_7OH_WARF_GLCtex)
   R-7-Hydroxy Warfarin Glucuronate [extracellular space] <=> R-7-Hydroxy Warfarin Glucuronate [periplasm]

730. Glucuronate transport in via proton symport R-7-Hydroxy Warfarin Glucuronate, periplasmatic (R_7OH_WARF_GLCt2pp)
   R-7-Hydroxy Warfarin Glucuronate [periplasm] + H+ [periplasm] => R-7-Hydroxy Warfarin Glucuronate [cytosol] + H+ [cytosol]

731. beta-glucuronidase reaction product export R-7-Hydroxywarfarin, periplasmatic (R_7OH_WARFtepp)
   R-7-Hydroxywarfarin [cytosol] => R-7-Hydroxywarfarin [periplasm]

732. R-7-Hydroxywarfarin diffusion extracellular to periplasm (R_7OH_WARFtex)
   R-7-Hydroxywarfarin [extracellular space] <=> R-7-Hydroxywarfarin [periplasm]

733. R-8-Hydroxywarfarin Glucuronate diffusion extracellular to periplasm (R_8OH_WARF_GLCtex)
   R-8-Hydroxywarfarin Glucuronate [extracellular space] <=> R-8-Hydroxywarfarin Glucuronate [periplasm]

734. Glucuronate transport in via proton symport R-8-Hydroxywarfarin Glucuronate, periplasmatic (R_8OH_WARF_GLCt2pp)
   R-8-Hydroxywarfarin Glucuronate [periplasm] + H+ [periplasm] => R-8-Hydroxywarfarin Glucuronate [cytosol] + H+ [cytosol]

735. beta-glucuronidase reaction product export R-8-Hydroxywarfarin, periplasmatic (R_8OH_WARFtepp)
   R-8-Hydroxywarfarin [cytosol] => R-8-Hydroxywarfarin [periplasm]

736. R-8-Hydroxywarfarin diffusion extracellular to periplasm (R_8OH_WARFtex)
   R-8-Hydroxywarfarin [extracellular space] <=> R-8-Hydroxywarfarin [periplasm]

737. beta-glucuronidase reaction product export Sb-611855 (Intermediate Of M3), periplasmatic (SB_611855tepp)
   Sb-611855 (Intermediate Of M3) [cytosol] => Sb-611855 (Intermediate Of M3) [periplasm]

738. Sb-611855 (Intermediate Of M3) diffusion extracellular to periplasm (SB_611855tex)
   Sb-611855 (Intermediate Of M3) [extracellular space] <=> Sb-611855 (Intermediate Of M3) [periplasm]

739. beta-glucuronidase reaction product export Sb_Y (Intermediate Of M4), periplasmatic (SB_Ytepp)
   Sb_Y (Intermediate Of M4) [cytosol] => Sb_Y (Intermediate Of M4) [periplasm]

740. Sb_Y (Intermediate Of M4) diffusion extracellular to periplasm (SB_Ytex)
   Sb_Y (Intermediate Of M4) [extracellular space] <=> Sb_Y (Intermediate Of M4) [periplasm]

741. SCH 488128 diffusion extracellular to periplasm (SCH_488128tex)
   SCH 488128 [extracellular space] <=> SCH 488128 [periplasm]

742. Glucuronate transport in via proton symport SCH 488128, periplasmatic (SCH_488128t2pp)
   H+ [periplasm] + SCH 488128 [periplasm] => H+ [cytosol] + SCH 488128 [cytosol]

743. SCH 57871 Glucuronide diffusion extracellular to periplasm (SCH_57871_GLCtex)
   SCH 57871 Glucuronide [extracellular space] <=> SCH 57871 Glucuronide [periplasm]

744. Glucuronate transport in via proton symport SCH 57871 Glucuronide, periplasmatic (SCH_57871_GLCt2pp)
   H+ [periplasm] + SCH 57871 Glucuronide [periplasm] => H+ [cytosol] + SCH 57871 Glucuronide [cytosol]

745. beta-glucuronidase reaction product export SCH 57871, periplasmatic (SCH_57871tepp)
   SCH 57871 [cytosol] => SCH 57871 [periplasm]

746. SCH 57871 diffusion extracellular to periplasm (SCH_57871tex)
   SCH 57871 [extracellular space] <=> SCH 57871 [periplasm]

747. L-serine diffusion extracellular to periplasm (SER_Ltex)
   L-serine [extracellular space] <=> L-serine [periplasm]

748. L-serine reversible transport via proton symport, periplasmatic (SERt2rpp)
   H+ [periplasm] + L-serine [periplasm] <=> H+ [cytosol] + L-serine [cytosol]

749. Nw 1689 Acyl Glucuronide diffusion extracellular to periplasm (SFND_1689_GLCtex)
   Nw 1689 Acyl Glucuronide [extracellular space] <=> Nw 1689 Acyl Glucuronide [periplasm]

750. Glucuronate transport in via proton symport Nw 1689 Acyl Glucuronide, periplasmatic (SFND_1689_GLCt2pp)
   H+ [periplasm] + Nw 1689 Acyl Glucuronide [periplasm] => H+ [cytosol] + Nw 1689 Acyl Glucuronide [cytosol]

751. beta-glucuronidase reaction product export Nw 1689 (N-Dealkylated Safinamide), periplasmatic (SFND_1689tepp)
   Nw 1689 (N-Dealkylated Safinamide) [cytosol] => Nw 1689 (N-Dealkylated Safinamide) [periplasm]

752. Nw 1689 (N-Dealkylated Safinamide) diffusion extracellular to periplasm (SFND_1689tex)
   Nw 1689 (N-Dealkylated Safinamide) [extracellular space] <=> Nw 1689 (N-Dealkylated Safinamide) [periplasm]

753. Sulfathiazole Glucuronide diffusion extracellular to periplasm (SFTZ_GLCtex)
   Sulfathiazole Glucuronide [extracellular space] <=> Sulfathiazole Glucuronide [periplasm]

754. Glucuronate transport in via proton symport Sulfathiazole Glucuronide, periplasmatic (SFTZ_GLCt2pp)
   H+ [periplasm] + Sulfathiazole Glucuronide [periplasm] => H+ [cytosol] + Sulfathiazole Glucuronide [cytosol]

755. beta-glucuronidase reaction product export Sulfathiazole, periplasmatic (SFTZtepp)
   Sulfathiazole [cytosol] => Sulfathiazole [periplasm]

756. Sulfathiazole diffusion extracellular to periplasm (SFTZtex)
   Sulfathiazole [extracellular space] <=> Sulfathiazole [periplasm]

757. Siroheme diffusion extracellular to periplasm (SHEMEtex)
   Siroheme [extracellular space] <=> Siroheme [periplasm]

758. Siroheme transport via ABC system, periplasmatic (SHEMEabcpp)
   ATP [cytosol] + H2O [cytosol] + Siroheme [periplasm] => ADP [cytosol] + H+ [cytosol] + phosphate [cytosol] + Siroheme [cytosol]

759. simvastatin-acyl-glucuronide diffusion extracellular to periplasm (SIMVGLUCtex)
   simvastatin-acyl-glucuronide [extracellular space] <=> simvastatin-acyl-glucuronide [periplasm]

760. Glucuronate transport in via proton symport simvastatin-acyl-glucuronide, periplasmatic (SIMVGLUCt2pp)
   H+ [periplasm] + simvastatin-acyl-glucuronide [periplasm] => H+ [cytosol] + simvastatin-acyl-glucuronide [cytosol]

761. 2-Sulfamoylacetylphenol Glucuronide diffusion extracellular to periplasm (SMAP_GLCtex)
   2-Sulfamoylacetylphenol Glucuronide [extracellular space] <=> 2-Sulfamoylacetylphenol Glucuronide [periplasm]

762. Glucuronate transport in via proton symport 2-Sulfamoylacetylphenol Glucuronide, periplasmatic (SMAP_GLCt2pp)
   H+ [periplasm] + 2-Sulfamoylacetylphenol Glucuronide [periplasm] => H+ [cytosol] + 2-Sulfamoylacetylphenol Glucuronide [cytosol]

763. beta-glucuronidase reaction product export 2-Sulfamoylacetylphenol, periplasmatic (SMAPtepp)
   2-Sulfamoylacetylphenol [cytosol] => 2-Sulfamoylacetylphenol [periplasm]

764. 2-Sulfamoylacetylphenol diffusion extracellular to periplasm (SMAPtex)
   2-Sulfamoylacetylphenol [extracellular space] <=> 2-Sulfamoylacetylphenol [periplasm]

765. beta-glucuronidase reaction product export simvastatin dihydroxy acid form, periplasmatic (SMVACIDtepp)
   simvastatin dihydroxy acid form [cytosol] => simvastatin dihydroxy acid form [periplasm]

766. simvastatin dihydroxy acid form diffusion extracellular to periplasm (SMVACIDtex)
   simvastatin dihydroxy acid form [extracellular space] <=> simvastatin dihydroxy acid form [periplasm]

767. SN38 glucuronide diffusion extracellular to periplasm (SN38Gtex)
   SN38 glucuronide [extracellular space] <=> SN38 glucuronide [periplasm]

768. Glucuronate transport in via proton symport SN38 glucuronide, periplasmatic (SN38Gt2pp)
   H+ [periplasm] + SN38 glucuronide [periplasm] => H+ [cytosol] + SN38 glucuronide [cytosol]

769. beta-glucuronidase reaction product export SN-38 (active metabolite of irinotecan), periplasmatic (SN38tepp)
   SN-38 [cytosol] => SN-38 [periplasm]

770. SN-38 diffusion extracellular to periplasm (SN38tex)
   SN-38 [extracellular space] <=> SN-38 [periplasm]

771. sulfate diffusion extracellular to periplasm (SO4tex)
   sulfate [extracellular space] <=> sulfate [periplasm]

772. sulfate transport in via proton symport, periplasmatic (SO4t2pp)
   H+ [periplasm] + sulfate [periplasm] <=> H+ [cytosol] + sulfate [cytosol]

773. Spermidine diffusion extracellular to periplasm (SPMDtex)
   Spermidine [extracellular space] <=> Spermidine [periplasm]

774. spermidine transport via ABC system, periplasmatic (SPMDabcpp), EC 3.6.3.31
   ATP [cytosol] + H2O [cytosol] + Spermidine [periplasm] => ADP [cytosol] + H+ [cytosol] + phosphate [cytosol] + Spermidine [cytosol]

775. Sulfinpyrazone Glucuronide diffusion extracellular to periplasm (SPZ_GLCtex)
   Sulfinpyrazone Glucuronide [extracellular space] <=> Sulfinpyrazone Glucuronide [periplasm]

776. Glucuronate transport in via proton symport Sulfinpyrazone Glucuronide, periplasmatic (SPZ_GLCt2pp)
   H+ [periplasm] + Sulfinpyrazone Glucuronide [periplasm] => H+ [cytosol] + Sulfinpyrazone Glucuronide [cytosol]

777. Sulfinpyrazone Sulfone Glucuronide diffusion extracellular to periplasm (SPZ_SFN_GLCtex)
   Sulfinpyrazone Sulfone Glucuronide [extracellular space] <=> Sulfinpyrazone Sulfone Glucuronide [periplasm]

778. Glucuronate transport in via proton symport Sulfinpyrazone Sulfone Glucuronide, periplasmatic (SPZ_SFN_GLCt2pp)
   H+ [periplasm] + Sulfinpyrazone Sulfone Glucuronide [periplasm] => H+ [cytosol] + Sulfinpyrazone Sulfone Glucuronide [cytosol]

779. beta-glucuronidase reaction product export Sulfinpyrazone Sulfone, periplasmatic (SPZ_SFNtepp)
   Sulfinpyrazone Sulfone [cytosol] => Sulfinpyrazone Sulfone [periplasm]

780. Sulfinpyrazone Sulfone diffusion extracellular to periplasm (SPZ_SFNtex)
   Sulfinpyrazone Sulfone [extracellular space] <=> Sulfinpyrazone Sulfone [periplasm]

781. beta-glucuronidase reaction product export Sulfinpyrazone, periplasmatic (SPZtepp)
   Sulfinpyrazone [cytosol] => Sulfinpyrazone [periplasm]

782. Sulfinpyrazone diffusion extracellular to periplasm (SPZtex)
   Sulfinpyrazone [extracellular space] <=> Sulfinpyrazone [periplasm]

783. Sorivudine diffusion extracellular to periplasm (SRVtex)
   Sorivudine [extracellular space] <=> Sorivudine [periplasm]

784. Sorivudine transport in via proton symport, periplasmatic (SRVt2pp)
   H+ [periplasm] + Sorivudine [periplasm] => H+ [cytosol] + Sorivudine [cytosol]

785. Sitagliptin M3 (Ether Glucuronide Conjugate Of A Hydroxylated Derivative) diffusion extracellular to periplasm (STG_M3tex)
   Sitagliptin M3 (Ether Glucuronide Conjugate Of A Hydroxylated Derivative) [extracellular space] <=> Sitagliptin M3 (Ether Glucuronide Conjugate Of A Hydroxylated Derivative) [periplasm]

786. Glucuronate transport in via proton symport Sitagliptin M3 (Ether Glucuronide Conjugate Of A Hydroxylated Derivative), periplasm... <Preview truncated at 128 characters> (STG_M3t2pp)
   H+ [periplasm] + Sitagliptin M3 (Ether Glucuronide Conjugate Of A Hydroxylated Derivative) [periplasm] => H+ [cytosol] + Sitagliptin M3 (Ether Glucuronide Conjugate Of A Hydroxylated Derivative) [cytosol]

787. Sitagliptin M4 (N-Carbomyl Glucuronide Conjugate) diffusion extracellular to periplasm (STG_M4tex)
   Sitagliptin M4 (N-Carbomyl Glucuronide Conjugate) [extracellular space] <=> Sitagliptin M4 (N-Carbomyl Glucuronide Conjugate) [periplasm]

788. Glucuronate transport in via proton symport Sitagliptin M4 (N-Carbomyl Glucuronide Conjugate), periplasmatic (STG_M4t2pp)
   H+ [periplasm] + Sitagliptin M4 (N-Carbomyl Glucuronide Conjugate) [periplasm] => H+ [cytosol] + Sitagliptin M4 (N-Carbomyl Glucuronide Conjugate) [cytosol]

789. beta-glucuronidase reaction product export Sitagliptin, periplasmatic (STGtepp)
   Sitagliptin [cytosol] => Sitagliptin [periplasm]

790. Sitagliptin diffusion extracellular to periplasm (STGtex)
   Sitagliptin [extracellular space] <=> Sitagliptin [periplasm]

791. Stachyose diffusion extracellular to periplasm (STYStex)
   Stachyose [extracellular space] <=> Stachyose [periplasm]

792. stachyose transport via ABC system (import), periplasmatic (STYSabcpp)
   ATP [cytosol] + H2O [cytosol] + Stachyose [periplasm] => ADP [cytosol] + H+ [cytosol] + phosphate [cytosol] + Stachyose [cytosol]

793. Succinate diffusion extracellular to periplasm (SUCCtex)
   Succinate [extracellular space] <=> Succinate [periplasm]

794. succinate transport via proton symport, periplasmatic (SUCCt2rpp)
   H+ [periplasm] + Succinate [periplasm] <=> H+ [cytosol] + Succinate [cytosol]

795. Sucrose diffusion extracellular to periplasm (SUCRtex)
   Sucrose [extracellular space] <=> Sucrose [periplasm]

796. sucrose transport in via proton symport, periplasmatic (SUCRt2pp)
   H+ [periplasm] + Sucrose [periplasm] => H+ [cytosol] + Sucrose [cytosol]

797. S-4-Hydroxywarfarin Glucuronate diffusion extracellular to periplasm (S_4OH_WARF_GLCtex)
   S-4-Hydroxywarfarin Glucuronate [extracellular space] <=> S-4-Hydroxywarfarin Glucuronate [periplasm]

798. Glucuronate transport in via proton symport S-4-Hydroxywarfarin Glucuronate, periplasmatic (S_4OH_WARF_GLCt2pp)
   S-4-Hydroxywarfarin Glucuronate [periplasm] + H+ [periplasm] => S-4-Hydroxywarfarin Glucuronate [cytosol] + H+ [cytosol]

799. beta-glucuronidase reaction product export S-4-Hydroxywarfarin, periplasmatic (S_4OH_WARFtepp)
   S-4-Hydroxywarfarin [cytosol] => S-4-Hydroxywarfarin [periplasm]

800. S-4-Hydroxywarfarin diffusion extracellular to periplasm (S_4OH_WARFtex)
   S-4-Hydroxywarfarin [extracellular space] <=> S-4-Hydroxywarfarin [periplasm]

801. S-6-Hydroxywarfarin Glucuronate diffusion extracellular to periplasm (S_6OH_WARF_GLCtex)
   S-6-Hydroxywarfarin Glucuronate [extracellular space] <=> S-6-Hydroxywarfarin Glucuronate [periplasm]

802. Glucuronate transport in via proton symport S-6-Hydroxywarfarin Glucuronate, periplasmatic (S_6OH_WARF_GLCt2pp)
   S-6-Hydroxywarfarin Glucuronate [periplasm] + H+ [periplasm] => S-6-Hydroxywarfarin Glucuronate [cytosol] + H+ [cytosol]

803. beta-glucuronidase reaction product export S-6-Hydroxywarfarin, periplasmatic (S_6OH_WARFtepp)
   S-6-Hydroxywarfarin [cytosol] => S-6-Hydroxywarfarin [periplasm]

804. S-6-Hydroxywarfarin diffusion extracellular to periplasm (S_6OH_WARFtex)
   S-6-Hydroxywarfarin [extracellular space] <=> S-6-Hydroxywarfarin [periplasm]

805. N-(2-Methyl-3-Chlorophenyl)-Anthranilic Acid diffusion extracellular to periplasm (TATtex)
   N-(2-Methyl-3-Chlorophenyl)-Anthranilic Acid [extracellular space] <=> N-(2-Methyl-3-Chlorophenyl)-Anthranilic Acid [periplasm]

806. Glucuronate transport in via proton symport N-(2-Methyl-3-Chlorophenyl)-Anthranilic Acid, periplasmatic (TATt2pp)
   H+ [periplasm] + N-(2-Methyl-3-Chlorophenyl)-Anthranilic Acid [periplasm] => H+ [cytosol] + N-(2-Methyl-3-Chlorophenyl)-Anthranilic Acid [cytosol]

807. Taurine diffusion extracellular to periplasm (TAURtex)
   Taurine [extracellular space] <=> Taurine [periplasm]

808. Taurocholate diffusion extracellular to periplasm (TCHOLAtex)
   taurocholate [extracellular space] <=> taurocholate [periplasm]

809. taurochenodeoxycholate diffusion extracellular to periplasm (TDCHOLAtex)
   taurochenodeoxycholate [extracellular space] <=> taurochenodeoxycholate [periplasm]

810. Taurodeoxycholic acid diffusion extracellular to periplasm (TDECHOLAtex)
   Taurodeoxycholic acid [extracellular space] <=> Taurodeoxycholic acid [periplasm]

811. Troglitazone Glucuronide diffusion extracellular to periplasm (TGZ_GLCtex)
   Troglitazone Glucuronide [extracellular space] <=> Troglitazone Glucuronide [periplasm]

812. Glucuronate transport in via proton symport Troglitazone Glucuronide, periplasmatic (TGZ_GLCt2pp)
   H+ [periplasm] + Troglitazone Glucuronide [periplasm] => H+ [cytosol] + Troglitazone Glucuronide [cytosol]

813. beta-glucuronidase reaction product export Troglitazone, periplasmatic (TGZtepp)
   Troglitazone [cytosol] => Troglitazone [periplasm]

814. Troglitazone diffusion extracellular to periplasm (TGZtex)
   Troglitazone [extracellular space] <=> Troglitazone [periplasm]

815. beta-glucuronidase reaction product export thiomethyl-sulphoxide-conjugate-acetaminophen, periplasmatic (THSACMPtepp)
   thiomethyl-sulphoxide-conjugate-acetaminophen [cytosol] => thiomethyl-sulphoxide-conjugate-acetaminophen [periplasm]

816. thiomethyl-sulphoxide-conjugate-acetaminophen diffusion extracellular to periplasm (THSACMPtex)
   thiomethyl-sulphoxide-conjugate-acetaminophen [extracellular space] <=> thiomethyl-sulphoxide-conjugate-acetaminophen [periplasm]

817. Thymidine diffusion extracellular to periplasm (THYMDtex)
   Thymidine [extracellular space] <=> Thymidine [periplasm]

818. Thymidine Transport in via Proton Symport Reversible, periplasmatic (THMDt2rpp)
   H+ [periplasm] + Thymidine [periplasm] <=> H+ [cytosol] + Thymidine [cytosol]

819. beta-glucuronidase reaction product export Tolfenamic Acid 1A, periplasmatic (TLF_A_1Atepp)
   Tolfenamic Acid 1A [cytosol] => Tolfenamic Acid 1A [periplasm]

820. Tolfenamic Acid 1A diffusion extracellular to periplasm (TLF_A_1Atex)
   Tolfenamic Acid 1A [extracellular space] <=> Tolfenamic Acid 1A [periplasm]

821. beta-glucuronidase reaction product export Tolfenamic Acid 1B, periplasmatic (TLF_A_1Btepp)
   Tolfenamic Acid 1B [cytosol] => Tolfenamic Acid 1B [periplasm]

822. Tolfenamic Acid 1B diffusion extracellular to periplasm (TLF_A_1Btex)
   Tolfenamic Acid 1B [extracellular space] <=> Tolfenamic Acid 1B [periplasm]

823. beta-glucuronidase reaction product export Tolfenamic Acid 1X, periplasmatic (TLF_A_1Xtepp)
   Tolfenamic Acid 1X [cytosol] => Tolfenamic Acid 1X [periplasm]

824. Tolfenamic Acid 1X diffusion extracellular to periplasm (TLF_A_1Xtex)
   Tolfenamic Acid 1X [extracellular space] <=> Tolfenamic Acid 1X [periplasm]

825. beta-glucuronidase reaction product export Tolfenamic Acid 2A, periplasmatic (TLF_A_2Atepp)
   Tolfenamic Acid 2A [cytosol] => Tolfenamic Acid 2A [periplasm]

826. Tolfenamic Acid 2A diffusion extracellular to periplasm (TLF_A_2Atex)
   Tolfenamic Acid 2A [extracellular space] <=> Tolfenamic Acid 2A [periplasm]

827. beta-glucuronidase reaction product export Tolfenamic Acid 2, periplasmatic (TLF_A_2tepp)
   Tolfenamic Acid 2 [cytosol] => Tolfenamic Acid 2 [periplasm]

828. Tolfenamic Acid 2 diffusion extracellular to periplasm (TLF_A_2tex)
   Tolfenamic Acid 2 [extracellular space] <=> Tolfenamic Acid 2 [periplasm]

829. beta-glucuronidase reaction product export Tolfenamic Acid 3, periplasmatic (TLF_A_3tepp)
   Tolfenamic Acid 3 [cytosol] => Tolfenamic Acid 3 [periplasm]

830. Tolfenamic Acid 3 diffusion extracellular to periplasm (TLF_A_3tex)
   Tolfenamic Acid 3 [extracellular space] <=> Tolfenamic Acid 3 [periplasm]

831. beta-glucuronidase reaction product export Tolfenamic Acid 4, periplasmatic (TLF_A_4tepp)
   Tolfenamic Acid 4 [cytosol] => Tolfenamic Acid 4 [periplasm]

832. Tolfenamic Acid 4 diffusion extracellular to periplasm (TLF_A_4tex)
   Tolfenamic Acid 4 [extracellular space] <=> Tolfenamic Acid 4 [periplasm]

833. N-(2-Hydroxymethyl-3-Chlorophenyl)-Anthranilic Acid  diffusion extracellular to periplasm (TLF_A_M1tex)
   N-(2-Hydroxymethyl-3-Chlorophenyl)-Anthranilic Acid [extracellular space] <=> N-(2-Hydroxymethyl-3-Chlorophenyl)-Anthranilic Acid [periplasm]

834. Glucuronate transport in via proton symport N-(2-Hydroxymethyl-3-Chlorophenyl)-Anthranilic Acid, periplasmatic (TLF_A_M1t2pp)
   H+ [periplasm] + N-(2-Hydroxymethyl-3-Chlorophenyl)-Anthranilic Acid [periplasm] => H+ [cytosol] + N-(2-Hydroxymethyl-3-Chlorophenyl)-Anthranilic Acid [cytosol]

835. N-(2-Hydroxymethyl-3-Chloro-4-Hydroxyphenyl)-Anthranilic Acid  diffusion extracellular to periplasm (TLF_A_M2tex)
   N-(2-Hydroxymethyl-3-Chloro-4-Hydroxyphenyl)-Anthranilic Acid [extracellular space] <=> N-(2-Hydroxymethyl-3-Chloro-4-Hydroxyphenyl)-Anthranilic Acid [periplasm]

836. Glucuronate transport in via proton symport N-(2-Hydroxymethyl-3-Chloro-4-Hydroxyphenyl)-Anthranilic Acid, periplasmatic (TLF_A_M2t2pp)
   H+ [periplasm] + N-(2-Hydroxymethyl-3-Chloro-4-Hydroxyphenyl)-Anthranilic Acid [periplasm] => H+ [cytosol] + N-(2-Hydroxymethyl-3-Chloro-4-Hydroxyphenyl)-Anthranilic Acid [cytosol]

837. N-(2-Formyl-3-Chlorophenyl) Anthranilic Acid  diffusion extracellular to periplasm (TLF_A_M3tex)
   N-(2-Formyl-3-Chlorophenyl) Anthranilic Acid [extracellular space] <=> N-(2-Formyl-3-Chlorophenyl) Anthranilic Acid [periplasm]

838. Glucuronate transport in via proton symport N-(2-Formyl-3-Chlorophenyl) Anthranilic Acid, periplasmatic (TLF_A_M3t2pp)
   H+ [periplasm] + N-(2-Formyl-3-Chlorophenyl) Anthranilic Acid [periplasm] => H+ [cytosol] + N-(2-Formyl-3-Chlorophenyl) Anthranilic Acid [cytosol]

839. Tolfenamic Acid M4A diffusion extracellular to periplasm (TLF_A_M4Atex)
   Tolfenamic Acid M4A [extracellular space] <=> Tolfenamic Acid M4A [periplasm]

840. Glucuronate transport in via proton symport Tolfenamic Acid M4A, periplasmatic (TLF_A_M4At2pp)
   H+ [periplasm] + Tolfenamic Acid M4A [periplasm] => H+ [cytosol] + Tolfenamic Acid M4A [cytosol]

841. N-(2-Methyl-3- Chloro-4-Hydroxyphenyl)-Anthranilic Acid  diffusion extracellular to periplasm (TLF_A_M4tex)
   N-(2-Methyl-3- Chloro-4-Hydroxyphenyl)-Anthranilic Acid [extracellular space] <=> N-(2-Methyl-3- Chloro-4-Hydroxyphenyl)-Anthranilic Acid [periplasm]

842. Glucuronate transport in via proton symport N-(2-Methyl-3- Chloro-4-Hydroxyphenyl)-Anthranilic Acid, periplasmatic (TLF_A_M4t2pp)
   H+ [periplasm] + N-(2-Methyl-3- Chloro-4-Hydroxyphenyl)-Anthranilic Acid [periplasm] => H+ [cytosol] + N-(2-Methyl-3- Chloro-4-Hydroxyphenyl)-Anthranilic Acid [cytosol]

843. Tolfenamic Acid M5A diffusion extracellular to periplasm (TLF_A_M5Atex)
   Tolfenamic Acid M5A [extracellular space] <=> Tolfenamic Acid M5A [periplasm]

844. Glucuronate transport in via proton symport Tolfenamic Acid M5A, periplasmatic (TLF_A_M5At2pp)
   H+ [periplasm] + Tolfenamic Acid M5A [periplasm] => H+ [cytosol] + Tolfenamic Acid M5A [cytosol]

845. Tolfenamic Acid M5B diffusion extracellular to periplasm (TLF_A_M5Btex)
   Tolfenamic Acid M5B [extracellular space] <=> Tolfenamic Acid M5B [periplasm]

846. Glucuronate transport in via proton symport Tolfenamic Acid M5B, periplasmatic (TLF_A_M5Bt2pp)
   H+ [periplasm] + Tolfenamic Acid M5B [periplasm] => H+ [cytosol] + Tolfenamic Acid M5B [cytosol]

847. N-(2-Methyl-3-Chloro-5-Hydroxyphenyl)-Anthranilic Acid  diffusion extracellular to periplasm (TLF_A_M5tex)
   N-(2-Methyl-3-Chloro-5-Hydroxyphenyl)-Anthranilic Acid [extracellular space] <=> N-(2-Methyl-3-Chloro-5-Hydroxyphenyl)-Anthranilic Acid [periplasm]

848. Glucuronate transport in via proton symport N-(2-Methyl-3-Chloro-5-Hydroxyphenyl)-Anthranilic Acid, periplasmatic (TLF_A_M5t2pp)
   H+ [periplasm] + N-(2-Methyl-3-Chloro-5-Hydroxyphenyl)-Anthranilic Acid [periplasm] => H+ [cytosol] + N-(2-Methyl-3-Chloro-5-Hydroxyphenyl)-Anthranilic Acid [cytosol]

849. beta-glucuronidase reaction product export N-(2-Methyl-3-Chloro-5-Hydroxyphenyl)-Anthranilic Acid, periplasmatic (TLF_A_M5tepp)
   N-(2-Methyl-3-Chloro-5-Hydroxyphenyl)-Anthranilic Acid [cytosol] => N-(2-Methyl-3-Chloro-5-Hydroxyphenyl)-Anthranilic Acid [periplasm]

850. N-(2-Carboxy-3-Chlorophenyl)-Anthranilic Acid  diffusion extracellular to periplasm (TLF_A_M6tex)
   N-(2-Carboxy-3-Chlorophenyl)-Anthranilic Acid [extracellular space] <=> N-(2-Carboxy-3-Chlorophenyl)-Anthranilic Acid [periplasm]

851. Glucuronate transport in via proton symport N-(2-Carboxy-3-Chlorophenyl)-Anthranilic Acid, periplasmatic (TLF_A_M6t2pp)
   H+ [periplasm] + N-(2-Carboxy-3-Chlorophenyl)-Anthranilic Acid [periplasm] => H+ [cytosol] + N-(2-Carboxy-3-Chlorophenyl)-Anthranilic Acid [cytosol]

852. N-(2-Methyl-3-Chloro-4-Metoxyphenyl)-Anthranilic Acid  diffusion extracellular to periplasm (TLF_A_M9tex)
   N-(2-Methyl-3-Chloro-4-Metoxyphenyl)-Anthranilic Acid [extracellular space] <=> N-(2-Methyl-3-Chloro-4-Metoxyphenyl)-Anthranilic Acid [periplasm]

853. Glucuronate transport in via proton symport N-(2-Methyl-3-Chloro-4-Metoxyphenyl)-Anthranilic Acid, periplasmatic (TLF_A_M9t2pp)
   H+ [periplasm] + N-(2-Methyl-3-Chloro-4-Metoxyphenyl)-Anthranilic Acid [periplasm] => H+ [cytosol] + N-(2-Methyl-3-Chloro-4-Metoxyphenyl)-Anthranilic Acid [cytosol]

854. beta-glucuronidase reaction product export Tolfenamic Acid, periplasmatic (TLF_Atepp)
   Tolfenamic Acid [cytosol] => Tolfenamic Acid [periplasm]

855. Tolfenamic Acid diffusion extracellular to periplasm (TLF_Atex)
   Tolfenamic Acid [extracellular space] <=> Tolfenamic Acid [periplasm]

856. Telmisartan Glucuronide diffusion extracellular to periplasm (TLMS_GLCtex)
   Telmisartan Glucuronide [extracellular space] <=> Telmisartan Glucuronide [periplasm]

857. Glucuronate transport in via proton symport Telmisartan Glucuronide, periplasmatic (TLMS_GLCt2pp)
   H+ [periplasm] + Telmisartan Glucuronide [periplasm] => H+ [cytosol] + Telmisartan Glucuronide [cytosol]

858. beta-glucuronidase reaction product export Telmisartan, periplasmatic (TLMStepp)
   Telmisartan [cytosol] => Telmisartan [periplasm]

859. Telmisartan diffusion extracellular to periplasm (TLMStex)
   Telmisartan [extracellular space] <=> Telmisartan [periplasm]

860. beta-glucuronidase reaction product export thiomethyl-conjugate-acetaminophen, periplasmatic (TMACMPtepp)
   thiomethyl-conjugate-acetaminophen [cytosol] => thiomethyl-conjugate-acetaminophen [periplasm]

861. thiomethyl-conjugate-acetaminophen diffusion extracellular to periplasm (TMACMPtex)
   thiomethyl-conjugate-acetaminophen [extracellular space] <=> thiomethyl-conjugate-acetaminophen [periplasm]

862. Tolcapone N-Acetyl Amino Glucuronide diffusion extracellular to periplasm (TOLCP_AC_GLCtex)
   Tolcapone N-Acetyl Amino Glucuronide [extracellular space] <=> Tolcapone N-Acetyl Amino Glucuronide [periplasm]

863. Glucuronate transport in via proton symport Tolcapone N-Acetyl Amino Glucuronide, periplasmatic (TOLCP_AC_GLCt2pp)
   H+ [periplasm] + Tolcapone N-Acetyl Amino Glucuronide [periplasm] => H+ [cytosol] + Tolcapone N-Acetyl Amino Glucuronide [cytosol]

864. beta-glucuronidase reaction product export Tolcapone N-Acetyl Amino Metabolite, periplasmatic (TOLCP_ACtepp)
   Tolcapone N-Acetyl Amino Metabolite [cytosol] => Tolcapone N-Acetyl Amino Metabolite [periplasm]

865. Tolcapone N-Acetyl Amino Metabolite diffusion extracellular to periplasm (TOLCP_ACtex)
   Tolcapone N-Acetyl Amino Metabolite [extracellular space] <=> Tolcapone N-Acetyl Amino Metabolite [periplasm]

866. Tolcapone Amine Glucuronide diffusion extracellular to periplasm (TOLCP_AM_GLCtex)
   Tolcapone Amine Glucuronide [extracellular space] <=> Tolcapone Amine Glucuronide [periplasm]

867. Glucuronate transport in via proton symport Tolcapone Amine Glucuronide, periplasmatic (TOLCP_AM_GLCt2pp)
   H+ [periplasm] + Tolcapone Amine Glucuronide [periplasm] => H+ [cytosol] + Tolcapone Amine Glucuronide [cytosol]

868. beta-glucuronidase reaction product export Tolcapone Amine Derivative, periplasmatic (TOLCP_AMtepp)
   Tolcapone Amine Derivative [cytosol] => Tolcapone Amine Derivative [periplasm]

869. Tolcapone Amine Derivative diffusion extracellular to periplasm (TOLCP_AMtex)
   Tolcapone Amine Derivative [extracellular space] <=> Tolcapone Amine Derivative [periplasm]

870. Tolcapone 3-Beta-D-Glucuronide diffusion extracellular to periplasm (TOLCP_GLCtex)
   Tolcapone 3-Beta-D-Glucuronide [extracellular space] <=> Tolcapone 3-Beta-D-Glucuronide [periplasm]

871. Glucuronate transport in via proton symport Tolcapone 3-Beta-D-Glucuronide, periplasmatic (TOLCP_GLCt2pp)
   H+ [periplasm] + Tolcapone 3-Beta-D-Glucuronide [periplasm] => H+ [cytosol] + Tolcapone 3-Beta-D-Glucuronide [cytosol]

872. beta-glucuronidase reaction product export Tolcapone?Ñ?è, periplasmatic (TOLCPtepp)
   Tolcapone [cytosol] => Tolcapone [periplasm]

873. Tolcapone?Ñ?è diffusion extracellular to periplasm (TOLCPtex)
   Tolcapone [extracellular space] <=> Tolcapone [periplasm]

874. beta-glucuronidase reaction product export Tempol Hydroxylamine, periplasmatic (TPNOHtepp)
   Tempol Hydroxylamine [cytosol] => Tempol Hydroxylamine [periplasm]

875. Tempol Hydroxylamine diffusion extracellular to periplasm (TPNOHtex)
   Tempol Hydroxylamine [extracellular space] <=> Tempol Hydroxylamine [periplasm]

876. Tempol 1-O-Glucuronide And 4-O-Glucoside diffusion extracellular to periplasm (TPNO_1GLC_4Gtex)
   Tempol 1-O-Glucuronide And 4-O-Glucoside [extracellular space] <=> Tempol 1-O-Glucuronide And 4-O-Glucoside [periplasm]

877. Glucuronate transport in via proton symport Tempol 1-O-Glucuronide And 4-O-Glucoside, periplasmatic (TPNO_1GLC_4Gt2pp)
   H+ [periplasm] + Tempol 1-O-Glucuronide And 4-O-Glucoside [periplasm] => H+ [cytosol] + Tempol 1-O-Glucuronide And 4-O-Glucoside [cytosol]

878. Tempol 4-O-Glucuronide diffusion extracellular to periplasm (TPNO_4GLCtex)
   Tempol 4-O-Glucuronide [extracellular space] <=> Tempol 4-O-Glucuronide [periplasm]

879. Glucuronate transport in via proton symport Tempol 4-O-Glucuronide, periplasmatic (TPNO_4GLCt2pp)
   H+ [periplasm] + Tempol 4-O-Glucuronide [periplasm] => H+ [cytosol] + Tempol 4-O-Glucuronide [cytosol]

880. beta-glucuronidase reaction product export Tempol 4-O-Glucoside, periplasmatic (TPNO_4Gtepp)
   Tempol 4-O-Glucoside [cytosol] => Tempol 4-O-Glucoside [periplasm]

881. Tempol 4-O-Glucoside diffusion extracellular to periplasm (TPNO_4Gtex)
   Tempol 4-O-Glucoside [extracellular space] <=> Tempol 4-O-Glucoside [periplasm]

882. L-tryptophan diffusion extracellular to periplasm (TRP_Ltex)
   L-tryptophan [extracellular space] <=> L-tryptophan [periplasm]

883. L-tryptophan reversible transport via proton symport, periplasmatic (TRPt2rpp)
   H+ [periplasm] + L-tryptophan [periplasm] <=> H+ [cytosol] + L-tryptophan [cytosol]

884. thiomethyl-sulphoxide-acetaminophen-glucuronide diffusion extracellular to periplasm (TSACMGLUCtex)
   thiomethyl-sulphoxide-acetaminophen-glucuronide [extracellular space] <=> thiomethyl-sulphoxide-acetaminophen-glucuronide [periplasm]

885. Glucuronate transport in via proton symport thiomethyl-sulphoxide-acetaminophen-glucuronide, periplasmatic (TSACMGLUCt2pp)
   H+ [periplasm] + thiomethyl-sulphoxide-acetaminophen-glucuronide [periplasm] => H+ [cytosol] + thiomethyl-sulphoxide-acetaminophen-glucuronide [cytosol]

886. thiosulfate(2-) diffusion extracellular to periplasm (TSULtex)
   thiosulfate(2-) [extracellular space] <=> thiosulfate(2-) [periplasm]

887. thiosulfate transport via ABC system, periplasmatic (TSULabcpp), EC 3.6.3.25
   ATP [cytosol] + H2O [cytosol] + thiosulfate(2-) [periplasm] => ADP [cytosol] + H+ [cytosol] + phosphate [cytosol] + thiosulfate(2-) [cytosol]

888. Tyr-194 of apo-glycogenin protein (primer for glycogen synthesis) diffusion extracellular to periplasm (TYR_GGNtex)
   Tyr-194 of apo-glycogenin protein (primer for glycogen synthesis) [extracellular space] <=> Tyr-194 of apo-glycogenin protein (primer for glycogen synthesis) [periplasm]

889. Urea diffusion extracellular to periplasm (UREAtex)
   Urea [extracellular space] <=> Urea [periplasm]

890. Urea Transport via Facilitate Diffusion, periplasmatic (UREAtpp)
   Urea [periplasm] <=> Urea [cytosol]

891. Uridine diffusion extracellular to periplasm (URItex)
   Uridine [extracellular space] <=> Uridine [periplasm]

892. Uridine Transport in via Proton Symport Reversible, periplasmatic (URIt2rpp)
   H+ [periplasm] + Uridine [periplasm] <=> H+ [cytosol] + Uridine [cytosol]

893. L-valine diffusion extracellular to periplasm (VAL_Ltex)
   L-valine [extracellular space] <=> L-valine [periplasm]

894. L-valine reversible transport via proton symport, periplasmatic (VALt2rpp)
   H+ [periplasm] + L-valine [periplasm] <=> H+ [cytosol] + L-valine [cytosol]

895. Oat spelt xylan, MW 79200 (DOI: 10.1002/masy.200551405) = 528 xyl_D diffusion extracellular to periplasm (XYLANtex)
   Oat spelt xylan [extracellular space] <=> Oat spelt xylan [periplasm]

896. Xyluglucan, PMID:16663672, Fry SC 1989. 600 glc_D, 360 xyl_D, 108 gal, 60 fuc_L, 6 arab_L diffusion extracellular to periplasm (XYLUGLCtex)
   Xyloglucan [extracellular space] <=> Xyloglucan [periplasm]

897. aldehydo-D-xylose diffusion extracellular to periplasm (XYL_Dtex)
   aldehydo-D-xylose [extracellular space] <=> aldehydo-D-xylose [periplasm]

898. D-xylose transport via ABC system, periplasmatic (XYLabcpp)
   ATP [cytosol] + H2O [cytosol] + aldehydo-D-xylose [periplasm] => ADP [cytosol] + H+ [cytosol] + phosphate [cytosol] + aldehydo-D-xylose [cytosol]

899. D-Xylose Reversible Transport, periplasmatic (XYLtpp)
   aldehydo-D-xylose [periplasm] <=> aldehydo-D-xylose [cytosol]

900. Zinc diffusion extracellular to periplasm (ZN2tex)
   Zinc [extracellular space] <=> Zinc [periplasm]

901. zinc transport via ABC system, periplasmatic (ZNabcpp), EC 3.6.3.5
   ATP [cytosol] + H2O [cytosol] + Zinc [periplasm] => ADP [cytosol] + H+ [cytosol] + phosphate [cytosol] + Zinc [cytosol]